Benzoate degradation in Dietzia cinnamea P4
Subsystem of AGORA 1.03 Dietzia cinnamea P4, a genome-scale metabolic model of Dietzia cinnamea P4. It holds 7 reactions and 8 genes.

- Muconolactone <=> 5-Oxo-4,5-dihydrofuran-2-acetate in the cytosol. 2-Oxo-2,5-dihydrofuran-5-acetate delta3-delat2-isomerase, encoded by g.28335.CDS.1940.
- 5-Oxo-4,5-dihydrofuran-2-acetate + H2O => 3-Oxoadipate + H+ in the cytosol. 3-oxoadipate enol-lactone hydrolase (EC 3.1.1.24), encoded by g.28335.CDS.1058 or g.28335.CDS.1990.
- benzoate + H+ + NADH + O2 => cis-1,2-dihydroxycyclohexa-3,5-diene-1-carboxylate + NAD+ in the cytosol. benzoate 1,2-dioxygenase (EC 1.14.12.10), encoded by g.28335.CDS.1102 or g.28335.CDS.1939.
- cis-1,2-dihydroxycyclohexa-3,5-diene-1-carboxylate + NAD+ => Catechol + CO2 + H+ + NADH in the cytosol. 1,2-dihydrodihydroxybenzoate dehydrogenase (EC 1.3.1.25), encoded by g.28335.CDS.948.
- benzoate + H+ + NADPH + O2 => cis-1,2-dihydroxycyclohexa-3,5-diene-1-carboxylate + NADP+ in the cytosol. Benzoate 1,2-dioxygenase, NADP, encoded by g.28335.CDS.1102 or g.28335.CDS.1939.
- 2-Carboxy-2,5-dihydro-5-oxofuran-2-acetate + H+ => 5-Oxo-4,5-dihydrofuran-2-acetate + CO2 in the cytosol. 4-carboxymuconolactone decarboxylase (EC 4.1.1.44), encoded by g.28335.CDS.2331.
- cis,cis-Muconate + H+ <=> mucolactone in the cytosol. muconate cycloisomerase (EC 5.5.1.1), encoded by g.28335.CDS.1434.

Genes: g.28335.CDS.1940, g.28335.CDS.1102, g.28335.CDS.1939, g.28335.CDS.948, g.28335.CDS.2331, g.28335.CDS.1434, g.28335.CDS.1058, g.28335.CDS.1990